Pathway: Taurine and hypotaurine metabolism - Agrobacterium sp. 13-2099-1-2
KEGG pathway agrz00430
Organism: Agrobacterium sp. 13-2099-1-2 (Prokaryotes > Bacteria > Alphaproteobacteria > Agrobacterium)
Genes are placed on KEGG's reference pathway by orthology. The organism may not use every step.
Class: Metabolism > Metabolism of other amino acids

[Reactions]
  L-Glutamate => 2-Oxoglutarate. L-Glutamate + NAD+ + H2O <=> 2-Oxoglutarate + Ammonia + NADH + H+ (R00243, EC 1.4.1.2). Catalysed by glutamate dehydrogenase: A6U84_11645.
  Taurine => 5-L-Glutamyl-taurine. (5-L-Glutamyl)-peptide + Taurine <=> Peptide + 5-L-Glutamyl-taurine (R01687, EC 2.3.2.2). Catalysed by gamma-glutamyltranspeptidase / glutathione hydrolase: A6U84_14255, ggt (A6U84_24730).
